E3R18 (sirno/niche_expansion_data): Reactions with no subsystem
Organism: an organism or community that the file does not name
20 reactions and 17 genes.

1. Arsenate reductase (thioredoxin), EC 1.20.4.4
   Arsenate + Reduced thioredoxin -> Arsenite + H2O + Oxidized thioredoxin  (cytosol)
   Genes: SEED_fig_6666666_289138_peg_3470

2. CYSS2, EC 2.5.1.47
   O-Acetyl-L-serine + Thiosulfate -> Acetate + S-Sulfo-L-cysteine  (cytosol)
   Genes: SEED_fig_6666666_289138_peg_810

3. Cysteine transaminase irreversible, EC 2.6.1.3
   L-Glutamate + Mercaptopyruvate -> 2-Oxoglutarate + L-Cysteine  (cytosol)

4. Cysteine lyase (nadph)
   L-Cysteine + H+ + NADPH -> L-Alanine + Hydrogen sulfide + NADP+  (cytosol)
   Genes: SEED_fig_6666666_289138_peg_3851

5. Biomass reaction
   0.000215957 10-Formyltetrahydrofolate + 0.497466 L-Alanine + 0.000215957 S-Adenosyl-L-methionine + 0.286451 L-Arginine + 0.233442 L-Asparagine + 0.233442 L-Aspartate + 52.4155 ATP + 0.00504062 Calcium + 0.00504062 Chloride + 0.000557809 CoA + 9.68419e-05 Co2+ + 0.129292 CTP + 0.000686609 Cu2+ + 0.0886878 L-Cysteine + 0.0253397 DATP + 0.0261638 DCTP + 0.0261638 DGTP + 0.0253397 DTTP + 0.000215957 FAD + 0.00650293 Fe2+ + 0.00756142 Fe3+ + 0.254849 L-Glutamine + 0.254849 L-Glutamate + 0.59329 Glycine + 0.208303 GTP + 47.0666 H2O + 0.0917461 L-Histidine + 0.281354 L-Isoleucine + 0.189029 Potassium + 0.436303 L-Leucine + 0.332324 L-Lysine + 0.148832 L-Methionine + 0.00840103 Magnesium + 0.000215957 5,10-Methylenetetrahydrofolate + 0.000669178 Mn2+ + 9.68419e-05 Menaquinol 8 + 0.00177318 NAD+ + 0.000432883 NADP+ + 0.179414 L-Phenylalanine + 0.214074 L-Proline + 0.000215957 Pyridoxal 5'-phosphate + 0.000215957 Riboflavin + 0.208977 L-Serine + 0.004201 Sulfate + 0.000215957 5,6,7,8-Tetrahydrofolate + 0.000215957 Thiamine diphosphate + 0.245675 L-Threonine + 0.0550478 L-Tryptophan + 0.133541 L-Tyrosine + 0.0968419 Undecaprenyl-diphospho-N-acetylmuramoyl-(N-acetylglucosamine)-L-ala-D-glu-meso-2,6-diaminopimeloyl-D-ala-D-ala + 0.139553 UTP + 0.409798 L-Valine + 0.000330231 Zinc -> 52.2462 ADP + 52.2462 H+ + 52.242 Phosphate + 0.749462 Diphosphate  (cytosol)

6. Cystathionine b synthase
   L-Homocysteine + L-Serine -> H2O + L Cystathionine  (cytosol)

7. Cystathionine g lyase
   H2O + L Cystathionine -> 2-Oxobutanoate + L-Cysteine + Ammonium  (cytosol)
   Genes: SEED_fig_6666666_289138_peg_1628

8. 3 hydroxyacyl CoA dehydratase  3 hydroxydodecanoyl CoA
   (S)-3-Hydroxydodecanoyl-CoA <-> H2O + Trans Dodec 2 enoyl CoA  (cytosol)

9. NAD(P)H-flavin oxidoreductase, EC 1.5.1.39
   Reduced FMN + NADP+ -> FMN + H+ + NADPH  (cytosol)
   Genes: SEED_fig_6666666_289138_peg_3446

10. Flavodoxin reductase (NADPH), EC 1.19.1.1, 1.19.1.
   H+ + NADPH + Flavodoxin (oxidized) - obsolete -> NADP+ + Flavodoxin (reduced) - obsolete  (cytosol)
   Genes: SEED_fig_6666666_289138_peg_1266 or SEED_fig_6666666_289138_peg_2370

11. Glutathione peroxidase
   Oxidized glutathione + 2 H2O <-> 2 Reduced glutathione + Hydrogen peroxide  (extracellular space)
   Genes: SEED_fig_6666666_289138_peg_1456

12. 3 hydroxyacyl CoA dehydrogenase  acetoacetyl CoA
   Acetoacetyl-CoA + H+ + NADH <-> NAD+ + S 3 Hydroxybutyryl CoA  (cytosol)
   Genes: SEED_fig_6666666_289138_peg_3807 or SEED_fig_6666666_289138_peg_785

13. 3 hydroxyacyl CoA dehydratase  3 hydroxybutanoyl CoA
   S 3 Hydroxybutyryl CoA <-> Crotonoyl-CoA + H2O  (cytosol)

14. IMP cyclohydrolase, EC 3.5.4.10
   5-Formamido-1-(5-phospho-D-ribosyl)imidazole-4-carboxamide -> H2O + IMP  (cytosol)
   Genes: SEED_fig_6666666_289138_peg_2952

15. Acetohydroxy acid isomeroreductase, EC 1.1.1.86
   (S)-2-Acetolactate + H+ + NADPH -> (R)-2,3-Dihydroxy-3-methylbutanoate + NADP+  (cytosol)
   Genes: SEED_fig_6666666_289138_peg_878

16. NADH oxidase, EC 1.6.3.3
   H+ + NADH + O2 -> Hydrogen peroxide + NAD+  (cytosol)
   Genes: SEED_fig_6666666_289138_peg_525

17. Phosphoglycerate kinase
   3-Phospho-D-glyceroyl phosphate + ADP <-> 3-Phospho-D-glycerate + ATP  (cytosol)
   Genes: SEED_fig_6666666_289138_peg_299

18. Phosphoglycerate mutase, EC 5.4.2.12
   3-Phospho-D-glycerate <-> D-Glycerate 2-phosphate  (cytosol)
   Genes: SEED_fig_6666666_289138_peg_1653

19. Succinyldiaminopimelate transaminase, EC 2.6.1.17
   L-Glutamate + N-Succinyl-2-L-amino-6-oxoheptanedioate -> 2-Oxoglutarate + N-Succinyl-LL-2,6-diaminoheptanedioate  (cytosol)
   Genes: SEED_fig_6666666_289138_peg_2116

20. Xylose isomerase, EC 5.3.1.5
   D-Fructose -> D-Glucose  (cytosol)
   Genes: SEED_fig_6666666_289138_peg_1069